Fatty acid synthesis in Aliivibrio salmonicida
Subsystem of Aliivibrio_salmonicida_A_A25_bc69_testmultiplegenomes (TheMEMOLab/SalmonMicrobialGenomeAtlas_SMGA), a genome-scale metabolic model of Aliivibrio salmonicida. It holds 80 reactions and 20 genes.

reaction | equation | compartment | EC | gene rule | PMID
3HAD10M12: 10-methyl-3-hydroxy-dodecanoyl-ACP hydro-lyase | 10-methyl-3-hydroxy-dodecanoyl-ACP => 10-methyl-trans-dodec-2-enoyl-ACP + H2O | cytosol | - | Aliivibrio_salmonicida_A_A25_bc69__testmultiplegenomes.RAST.CDS.2251 or Aliivibrio_salmonicida_A_A25_bc69__testmultiplegenomes.RAST.CDS.1455 | -
3HAD11M12: 11-methyl-3-hydroxy-dodecanoyl-ACP hydro-lyase | 11-methyl-3-hydroxy-dodecanoyl-ACP => 11-methyl-trans-dodec-2-enoyl-ACP + H2O | cytosol | - | Aliivibrio_salmonicida_A_A25_bc69__testmultiplegenomes.RAST.CDS.1455 or Aliivibrio_salmonicida_A_A25_bc69__testmultiplegenomes.RAST.CDS.2251 | -
3HAD121: 3-hydroxyacyl-[acyl-carrier-protein] dehydratase (n-C12:1) | (R)-3-hydroxy-cis-dodec-5-enoyl-[acyl-carrier protein] => H2O + trans-3-cis-5-dodecenoyl-[acyl-carrier protein] | cytosol | 4.2.1.61 | Aliivibrio_salmonicida_A_A25_bc69__testmultiplegenomes.RAST.CDS.1455 or Aliivibrio_salmonicida_A_A25_bc69__testmultiplegenomes.RAST.CDS.2251 | -
3HAD12M14: 12-methyl-3-hydroxy-tetra-decanoyl-ACP hydro-lyase | 12-methyl-3-hydroxy-tetra-decanoyl-ACP => 12-methyl-trans-tetra-dec-2-enoyl-ACP + H2O | cytosol | - | Aliivibrio_salmonicida_A_A25_bc69__testmultiplegenomes.RAST.CDS.1455 | -
3HAD13M14: 13-methyl-3-hydroxy-tetra-decanoyl-ACP hydro-lyase | 13-methyl-3-hydroxy-tetra-decanoyl-ACP => 13-methyl-trans-tetra-dec-2-enoyl-ACP + H2O | cytosol | - | Aliivibrio_salmonicida_A_A25_bc69__testmultiplegenomes.RAST.CDS.1455 | -
3HAD141: 3-hydroxyacyl-[acyl-carrier-protein] dehydratase (n-C14:1) | (R)-3-hydroxy-cis-myristol-7-eoyl-[acyl-carrier protein] => H2O + trans-3-cis-7-myristoleoyl-[acyl-carrier protein] | cytosol | 4.2.1.61 | Aliivibrio_salmonicida_A_A25_bc69__testmultiplegenomes.RAST.CDS.2251 or Aliivibrio_salmonicida_A_A25_bc69__testmultiplegenomes.RAST.CDS.1455 | -
3HAD14M16: 14-methyl-3-hydroxy-hexa-decanoyl-ACP hydro-lyase | 14-methyl-3-hydroxy-hexa-decanoyl-ACP => 14-methyl-trans-hexa-dec-2-enoyl-ACP + H2O | cytosol | - | Aliivibrio_salmonicida_A_A25_bc69__testmultiplegenomes.RAST.CDS.2251 or Aliivibrio_salmonicida_A_A25_bc69__testmultiplegenomes.RAST.CDS.1455 | -
3HAD15M16: 15-methyl-3-hydroxy-hexa-decanoyl-ACP hydro-lyase | 15-methyl-3-hydroxy-hexa-decanoyl-ACP => 15-methyl-trans-hexa-dec-2-enoyl-ACP + H2O | cytosol | - | Aliivibrio_salmonicida_A_A25_bc69__testmultiplegenomes.RAST.CDS.1455 or Aliivibrio_salmonicida_A_A25_bc69__testmultiplegenomes.RAST.CDS.2251 | -
3HAD161: 3-hydroxyacyl-[acyl-carrier-protein] dehydratase (n-C16:1) | (R)-3-hydroxy-cis-palm-9-eoyl-[acyl-carrier protein] => H2O + trans-3-cis-9-palmitoleoyl-[acyl-carrier protein] | cytosol | 4.2.1.61 | Aliivibrio_salmonicida_A_A25_bc69__testmultiplegenomes.RAST.CDS.1455 | -
3HAD181: 3-hydroxyacyl-[acyl-carrier-protein] dehydratase (n-C18:1) | (R)-3-hydroxy-cis-vacc-11-enoyl-[acyl-carrier protein] => H2O + trans-3-cis-11-vacceoyl-[acyl-carrier protein] | cytosol | 4.2.1.61 | Aliivibrio_salmonicida_A_A25_bc69__testmultiplegenomes.RAST.CDS.1455 | -
3HAD4M6: 4-methyl-3-hydroxy-hexanoyl-ACP hydro-lyase | 4-methyl-3-hydroxy-hexanoyl-ACP => 4-methyl-trans-hex-2-enoyl-ACP + H2O | cytosol | - | Aliivibrio_salmonicida_A_A25_bc69__testmultiplegenomes.RAST.CDS.2251 or Aliivibrio_salmonicida_A_A25_bc69__testmultiplegenomes.RAST.CDS.1455 | -
3HAD5M6: 5-methyl-3-hydroxy-hexanoyl-ACP hydro-lyase | 5-methyl-3-hydroxy-hexanoyl-ACP => 5-methyl-trans-hex-2-enoyl-ACP + H2O | cytosol | - | Aliivibrio_salmonicida_A_A25_bc69__testmultiplegenomes.RAST.CDS.2251 or Aliivibrio_salmonicida_A_A25_bc69__testmultiplegenomes.RAST.CDS.1455 | -
3HAD6M8: 6-methyl-3-hydroxy-octanoyl-ACP hydro-lyase | 6-methyl-3-hydroxy-octanoyl-ACP => 6-methyl-trans-oct-2-enoyl-ACP + H2O | cytosol | - | Aliivibrio_salmonicida_A_A25_bc69__testmultiplegenomes.RAST.CDS.1455 | -
3HAD7M8: 7-methyl-3-hydroxy-octanoyl-ACP hydro-lyase | 7-methyl-3-hydroxy-octanoyl-ACP => 7-methyl-trans-oct-2-enoyl-ACP + H2O | cytosol | - | Aliivibrio_salmonicida_A_A25_bc69__testmultiplegenomes.RAST.CDS.2251 or Aliivibrio_salmonicida_A_A25_bc69__testmultiplegenomes.RAST.CDS.1455 | -
3HAD8M10: 8-methyl-3-hydroxy-decanoyl-ACP hydro-lyase | 8-methyl-3-hydroxy-decanoyl-ACP => 8-methyl-trans-dec-2-enoyl-ACP + H2O | cytosol | - | Aliivibrio_salmonicida_A_A25_bc69__testmultiplegenomes.RAST.CDS.1455 | -
3HAD9M10: 9-methyl-3-hydroxy-decanoyl-ACP hydro-lyase | 9-methyl-3-hydroxy-decanoyl-ACP => 9-methyl-trans-dec-2-enoyl-ACP + H2O | cytosol | - | Aliivibrio_salmonicida_A_A25_bc69__testmultiplegenomes.RAST.CDS.1455 | -
ACOAD2f: acyl-CoA dehydrogenase (hexanoyl-CoA) | FAD + Hexanoyl-CoA (n-C6:0CoA) <=> FADH2 + trans-Hex-2-enoyl-CoA | cytosol | 1.3.99.3 | Aliivibrio_salmonicida_A_A25_bc69__testmultiplegenomes.RAST.CDS.2233 | -
ECOAH2: 3-hydroxyacyl-CoA dehydratase (3-hydroxyhexanoyl-CoA) | (S)-3-Hydroxyhexanoyl-CoA <=> H2O + trans-Hex-2-enoyl-CoA | cytosol | 4.2.1.17, 4.2.1.74 | Aliivibrio_salmonicida_A_A25_bc69__testmultiplegenomes.RAST.CDS.2102 or Aliivibrio_salmonicida_A_A25_bc69__testmultiplegenomes.RAST.CDS.16 | -
ACOAD3f: acyl-CoA dehydrogenase (octanoyl-CoA) | FAD + Octanoyl-CoA (n-C8:0CoA) <=> FADH2 + trans-Oct-2-enoyl-CoA | cytosol | 1.3.3.6, 1.3.8.7, 1.3.8.8 | Aliivibrio_salmonicida_A_A25_bc69__testmultiplegenomes.RAST.CDS.2233 | -
ECOAH3: 3-hydroxyacyl-CoA dehydratase (3-hydroxyoctanoyl-CoA) | (S)-3-Hydroxyoctanoyl-CoA <=> H2O + trans-Oct-2-enoyl-CoA | cytosol | 4.2.1.17, 4.2.1.74 | Aliivibrio_salmonicida_A_A25_bc69__testmultiplegenomes.RAST.CDS.2102 or Aliivibrio_salmonicida_A_A25_bc69__testmultiplegenomes.RAST.CDS.16 | -
ACOAD4f: acyl-CoA dehydrogenase (decanoyl-CoA) | Decanoyl-CoA (n-C10:0CoA) + FAD <=> trans-Dec-2-enoyl-CoA + FADH2 | cytosol | 1.3.99.3 | Aliivibrio_salmonicida_A_A25_bc69__testmultiplegenomes.RAST.CDS.2233 | -
ECOAH4: 3-hydroxyacyl-CoA dehydratase (3-hydroxydecanoyl-CoA) | (S)-3-Hydroxydecanoyl-CoA <=> trans-Dec-2-enoyl-CoA + H2O | cytosol | 4.2.1.17, 4.2.1.74 | Aliivibrio_salmonicida_A_A25_bc69__testmultiplegenomes.RAST.CDS.16 or Aliivibrio_salmonicida_A_A25_bc69__testmultiplegenomes.RAST.CDS.2102 | -
ECOAH12: 3-hydroxyacyl-CoA dehydratase (3-hydroxyisobutyryl-CoA) | 2-Methylprop-2-enoyl-CoA + H2O => (S)-3-Hydroxyisobutyryl-CoA | cytosol | 4.2.1.17 | Aliivibrio_salmonicida_A_A25_bc69__testmultiplegenomes.RAST.CDS.2102 or Aliivibrio_salmonicida_A_A25_bc69__testmultiplegenomes.RAST.CDS.16 | -
ECOAH5: 3-hydroxyacyl-CoA dehydratase (3-hydroxydodecanoyl-CoA) | (S)-3-Hydroxydodecanoyl-CoA <=> trans-Dodec-2-enoyl-CoA + H2O | cytosol | 4.2.1.17, 4.2.1.74 | Aliivibrio_salmonicida_A_A25_bc69__testmultiplegenomes.RAST.CDS.16 or Aliivibrio_salmonicida_A_A25_bc69__testmultiplegenomes.RAST.CDS.2102 | -
ECOAH6: 3-hydroxyacyl-CoA dehydratase (3-hydroxytetradecanoyl-CoA) | (S)-3-Hydroxytetradecanoyl-CoA <=> H2O + trans-Tetradec-2-enoyl-CoA | cytosol | 4.2.1.17, 4.2.1.74 | Aliivibrio_salmonicida_A_A25_bc69__testmultiplegenomes.RAST.CDS.2102 or Aliivibrio_salmonicida_A_A25_bc69__testmultiplegenomes.RAST.CDS.16 | -
ACOAD6f: acyl-CoA dehydrogenase (tetradecanoyl-CoA) | FAD + Tetradecanoyl-CoA (n-C14:0CoA) <=> FADH2 + trans-Tetradec-2-enoyl-CoA | cytosol | 1.3.3.6, 1.3.8.7, 1.3.8.8 | Aliivibrio_salmonicida_A_A25_bc69__testmultiplegenomes.RAST.CDS.2233 | -
ECOAH7: 3-hydroxyacyl-CoA dehydratase (3-hydroxyhexadecanoyl-CoA) | (S)-3-Hydroxyhexadecanoyl-CoA <=> H2O + trans-Hexadec-2-enoyl-CoA | cytosol | 4.2.1.17, 4.2.1.74 | Aliivibrio_salmonicida_A_A25_bc69__testmultiplegenomes.RAST.CDS.16 or Aliivibrio_salmonicida_A_A25_bc69__testmultiplegenomes.RAST.CDS.2102 | -
ACOAD7f: acyl-CoA dehydrogenase (hexadecanoyl-CoA) | FAD + Palmitoyl-CoA (n-C16:0CoA) <=> FADH2 + trans-Hexadec-2-enoyl-CoA | cytosol | 1.3.3.6, 1.3.8.7, 1.3.8.8 | Aliivibrio_salmonicida_A_A25_bc69__testmultiplegenomes.RAST.CDS.2233 | -
ECOAH9: 2-Methylprop-2-enoyl-CoA (2-Methylbut-2-enoyl-CoA) | 2-methylcrotonoyl-CoA(4-) + H2O <=> (2S,3S)-3-hydroxy-2-methylbutanoyl-CoA(4-) | cytosol | - | Aliivibrio_salmonicida_A_A25_bc69__testmultiplegenomes.RAST.CDS.16 or Aliivibrio_salmonicida_A_A25_bc69__testmultiplegenomes.RAST.CDS.2102 | -
HACD9: 3-hydroxyacyl-CoA dehydrogenase (2-Methylacetoacetyl-CoA) | (2S,3S)-3-hydroxy-2-methylbutanoyl-CoA(4-) + NAD+ <=> 2-methylacetoacetyl-CoA(4-) + H+ + NADH | cytosol | 1.1.1.178, 1.1.1.35 | Aliivibrio_salmonicida_A_A25_bc69__testmultiplegenomes.RAST.CDS.2102 or Aliivibrio_salmonicida_A_A25_bc69__testmultiplegenomes.RAST.CDS.16 | -
FACOAL140i: Fatty-Acid- Coenzyme A Ligase (Tetradecanoate) | ATP + CoA + tetradecanoate (n-C14:0) => AMP + Diphosphate + Tetradecanoyl-CoA (n-C14:0CoA) | cytosol | - | Aliivibrio_salmonicida_A_A25_bc69__testmultiplegenomes.RAST.CDS.2539 or Aliivibrio_salmonicida_A_A25_bc69__testmultiplegenomes.RAST.CDS.519 or Aliivibrio_salmonicida_A_A25_bc69__testmultiplegenomes.RAST.CDS.869 or Aliivibrio_salmonicida_A_A25_bc69__testmultiplegenomes.RAST.CDS.2547 | -
FACOAL160i: C160 Fatty Acid Activation | ATP + CoA + Hexadecanoate (n-C16:0) => AMP + Palmitoyl-CoA (n-C16:0CoA) + Diphosphate | cytosol | - | Aliivibrio_salmonicida_A_A25_bc69__testmultiplegenomes.RAST.CDS.519 or Aliivibrio_salmonicida_A_A25_bc69__testmultiplegenomes.RAST.CDS.2539 or Aliivibrio_salmonicida_A_A25_bc69__testmultiplegenomes.RAST.CDS.2547 or Aliivibrio_salmonicida_A_A25_bc69__testmultiplegenomes.RAST.CDS.869 | -
FACOAL161: Fatty-Acid- Coenzyme A Ligase (Hexadecenoate) | ATP + CoA + Hexadecenoate (n-C16:1) <=> AMP + Hexadecenoyl-CoA (n-C16:1CoA) + Diphosphate | cytosol | - | Aliivibrio_salmonicida_A_A25_bc69__testmultiplegenomes.RAST.CDS.869 or Aliivibrio_salmonicida_A_A25_bc69__testmultiplegenomes.RAST.CDS.2547 or Aliivibrio_salmonicida_A_A25_bc69__testmultiplegenomes.RAST.CDS.2539 or Aliivibrio_salmonicida_A_A25_bc69__testmultiplegenomes.RAST.CDS.519 | -
FACOAL180i: C180 Fatty Acid Activation | ATP + CoA + octadecanoate (n-C18:0) => AMP + Diphosphate + Stearoyl-CoA (n-C18:0CoA) | cytosol | - | Aliivibrio_salmonicida_A_A25_bc69__testmultiplegenomes.RAST.CDS.2539 or Aliivibrio_salmonicida_A_A25_bc69__testmultiplegenomes.RAST.CDS.519 or Aliivibrio_salmonicida_A_A25_bc69__testmultiplegenomes.RAST.CDS.869 or Aliivibrio_salmonicida_A_A25_bc69__testmultiplegenomes.RAST.CDS.2547 | -
FACOAL181i: C181 Fatty Acid Activation | ATP + CoA + octadecenoate (n-C18:1) => AMP + Octadecenoyl-CoA (n-C18:1CoA) + Diphosphate | cytosol | - | Aliivibrio_salmonicida_A_A25_bc69__testmultiplegenomes.RAST.CDS.519 or Aliivibrio_salmonicida_A_A25_bc69__testmultiplegenomes.RAST.CDS.2539 or Aliivibrio_salmonicida_A_A25_bc69__testmultiplegenomes.RAST.CDS.2547 or Aliivibrio_salmonicida_A_A25_bc69__testmultiplegenomes.RAST.CDS.869 | -
FACOALAI15: fatty-acid--CoA ligase (ANTEISO15) | ATP + CoA + Fatty acid (Anteiso-C15:0) <=> fa4coa,Anteiso-C15:0 CoA Anteisopentadecanoyl-CoA + AMP + Diphosphate | cytosol | - | Aliivibrio_salmonicida_A_A25_bc69__testmultiplegenomes.RAST.CDS.2539 or Aliivibrio_salmonicida_A_A25_bc69__testmultiplegenomes.RAST.CDS.519 or Aliivibrio_salmonicida_A_A25_bc69__testmultiplegenomes.RAST.CDS.869 or Aliivibrio_salmonicida_A_A25_bc69__testmultiplegenomes.RAST.CDS.2547 | -
FACOALAI17: fatty-acid--CoA ligase (ANTEISO17) | ATP + CoA + Fatty acid (Anteiso-C17:0) <=> fa12coa,Anteiso-C17:0 CoA Anteisoheptadecanoyl-CoA + AMP + Diphosphate | cytosol | - | Aliivibrio_salmonicida_A_A25_bc69__testmultiplegenomes.RAST.CDS.519 or Aliivibrio_salmonicida_A_A25_bc69__testmultiplegenomes.RAST.CDS.2539 or Aliivibrio_salmonicida_A_A25_bc69__testmultiplegenomes.RAST.CDS.2547 or Aliivibrio_salmonicida_A_A25_bc69__testmultiplegenomes.RAST.CDS.869 | -
FACOALI14: fatty-acid--CoA ligase (ISO14) | ATP + CoA + Fatty acid (Iso-C14:0) <=> AMP + fa1coa,Iso-C14:0 CoA Isotetradecanoyl-CoA + Diphosphate | cytosol | - | Aliivibrio_salmonicida_A_A25_bc69__testmultiplegenomes.RAST.CDS.2547 or Aliivibrio_salmonicida_A_A25_bc69__testmultiplegenomes.RAST.CDS.869 or Aliivibrio_salmonicida_A_A25_bc69__testmultiplegenomes.RAST.CDS.519 or Aliivibrio_salmonicida_A_A25_bc69__testmultiplegenomes.RAST.CDS.2539 | -
FACOALI15: fatty-acid--CoA ligase (ISO15) | ATP + CoA + Fatty acid (Iso-C15:0) <=> AMP + fa3coa,Iso-C15:0 CoA Isopentadecanoyl-CoA + Diphosphate | cytosol | - | Aliivibrio_salmonicida_A_A25_bc69__testmultiplegenomes.RAST.CDS.2539 or Aliivibrio_salmonicida_A_A25_bc69__testmultiplegenomes.RAST.CDS.519 or Aliivibrio_salmonicida_A_A25_bc69__testmultiplegenomes.RAST.CDS.869 or Aliivibrio_salmonicida_A_A25_bc69__testmultiplegenomes.RAST.CDS.2547 | -
FACOALI16: fatty-acid--CoA ligase (ISO16) | ATP + CoA + Fatty acid (iso-C16:0) <=> AMP + fa6coa,Iso-C16:0 CoA Isohexadecanoyl-CoA + Diphosphate | cytosol | - | Aliivibrio_salmonicida_A_A25_bc69__testmultiplegenomes.RAST.CDS.2539 or Aliivibrio_salmonicida_A_A25_bc69__testmultiplegenomes.RAST.CDS.519 or Aliivibrio_salmonicida_A_A25_bc69__testmultiplegenomes.RAST.CDS.869 or Aliivibrio_salmonicida_A_A25_bc69__testmultiplegenomes.RAST.CDS.2547 | -
FACOALI17: fatty-acid--CoA ligase (ISO17) | ATP + CoA + Fatty acid (Iso-C17:0) <=> AMP + fa11coa, Iso-C17:0 CoA Isoheptadecanoyl-CoA + Diphosphate | cytosol | - | Aliivibrio_salmonicida_A_A25_bc69__testmultiplegenomes.RAST.CDS.869 or Aliivibrio_salmonicida_A_A25_bc69__testmultiplegenomes.RAST.CDS.2547 or Aliivibrio_salmonicida_A_A25_bc69__testmultiplegenomes.RAST.CDS.2539 or Aliivibrio_salmonicida_A_A25_bc69__testmultiplegenomes.RAST.CDS.519 | -
HACD1: 3-hydroxyacyl-CoA dehydrogenase (acetoacetyl-CoA) | Acetoacetyl-CoA + H+ + NADH <=> (S)-3-hydroxybutanoyl-CoA(4-) + NAD+ | cytosol | 1.1.1.35 | (Aliivibrio_salmonicida_A_A25_bc69__testmultiplegenomes.RAST.CDS.2102 or Aliivibrio_salmonicida_A_A25_bc69__testmultiplegenomes.RAST.CDS.16) or (Aliivibrio_salmonicida_A_A25_bc69__testmultiplegenomes.RAST.CDS.2102 or Aliivibrio_salmonicida_A_A25_bc69__testmultiplegenomes.RAST.CDS.16) | -
ECOAH1: 3-hydroxyacyl-CoA dehydratase (3-hydroxybutanoyl-CoA) | (S)-3-hydroxybutanoyl-CoA(4-) <=> crotonoyl-CoA(4-) + H2O | cytosol | 4.2.1.150, 4.2.1.17, 4.2.1.55 | Aliivibrio_salmonicida_A_A25_bc69__testmultiplegenomes.RAST.CDS.16 or Aliivibrio_salmonicida_A_A25_bc69__testmultiplegenomes.RAST.CDS.2102 | -
HACD2: 3-hydroxyacyl-CoA dehydrogenase (3-oxohexanoyl-CoA) | 3-Oxohexanoyl-CoA + H+ + NADH <=> (S)-3-Hydroxyhexanoyl-CoA + NAD+ | cytosol | 1.1.1.211, 1.1.1.35 | Aliivibrio_salmonicida_A_A25_bc69__testmultiplegenomes.RAST.CDS.2102 or Aliivibrio_salmonicida_A_A25_bc69__testmultiplegenomes.RAST.CDS.16 | -
HADPCOADH3: 3-hydroxyadipyl-CoA dehydrogenase (NADH) | (3S)-3-Hydroxyadipyl-CoA + NAD+ => H+ + NADH + 3-Oxoadipyl-CoA | cytosol | 1.1.1.157, 1.1.1.35 | Aliivibrio_salmonicida_A_A25_bc69__testmultiplegenomes.RAST.CDS.2102 or Aliivibrio_salmonicida_A_A25_bc69__testmultiplegenomes.RAST.CDS.16 | -
KAS14: beta-ketoacyl-ACP synthase | Acetyl-ACP + H+ + Malonyl-[acyl-carrier protein] => acyl carrier protein + Acetoacetyl-ACP + CO2 | cytosol | 2.3.1.-, 2.3.1.179, 2.3.1.180 | Aliivibrio_salmonicida_A_A25_bc69__testmultiplegenomes.RAST.CDS.878 or Aliivibrio_salmonicida_A_A25_bc69__testmultiplegenomes.RAST.CDS.1973 or (Aliivibrio_salmonicida_A_A25_bc69__testmultiplegenomes.RAST.CDS.860 or Aliivibrio_salmonicida_A_A25_bc69__testmultiplegenomes.RAST.CDS.2013) or Aliivibrio_salmonicida_A_A25_bc69__testmultiplegenomes.RAST.CDS.1976 or Aliivibrio_salmonicida_A_A25_bc69__testmultiplegenomes.RAST.CDS.1988 | -
AACPS2: acyl-[acyl-carrier-protein] synthetase  (n-C14:1) | acyl carrier protein + ATP + tetradecenoate (n-C14:1) => AMP + Diphosphate + cis-tetradec-7-enoyl-[acyl-carrier protein] (n-C14:1) | cytosol | 6.2.1.20 | Aliivibrio_salmonicida_A_A25_bc69__testmultiplegenomes.RAST.CDS.2014 or Aliivibrio_salmonicida_A_A25_bc69__testmultiplegenomes.RAST.CDS.1986 | -
AACPS4: acyl-[acyl-carrier-protein] synthetase  (n-C16:1) | acyl carrier protein + ATP + Hexadecenoate (n-C16:1) => AMP + cis-hexadec-9-enoyl-[acyl-carrier protein] (n-C16:1) + Diphosphate | cytosol | - | Aliivibrio_salmonicida_A_A25_bc69__testmultiplegenomes.RAST.CDS.1986 or Aliivibrio_salmonicida_A_A25_bc69__testmultiplegenomes.RAST.CDS.2014 | -
AACPS7: acyl-[acyl-carrier-protein] synthetase  (n-C12:0) | acyl carrier protein + ATP + laurate => AMP + Dodecanoyl-ACP (n-C12:0ACP) + Diphosphate | cytosol | 6.2.1. | Aliivibrio_salmonicida_A_A25_bc69__testmultiplegenomes.RAST.CDS.1986 or Aliivibrio_salmonicida_A_A25_bc69__testmultiplegenomes.RAST.CDS.2014 | -
3OAS140: 3-oxoacyl-[acyl-carrier-protein] synthase (n-C14:0) | Dodecanoyl-ACP (n-C12:0ACP) + H+ + Malonyl-[acyl-carrier protein] => 3-Oxotetradecanoyl-[acyl-carrier protein] + acyl carrier protein + CO2 | cytosol | 2.3.1.86 | Aliivibrio_salmonicida_A_A25_bc69__testmultiplegenomes.RAST.CDS.878 or (Aliivibrio_salmonicida_A_A25_bc69__testmultiplegenomes.RAST.CDS.860 or Aliivibrio_salmonicida_A_A25_bc69__testmultiplegenomes.RAST.CDS.2013) or Aliivibrio_salmonicida_A_A25_bc69__testmultiplegenomes.RAST.CDS.1976 or Aliivibrio_salmonicida_A_A25_bc69__testmultiplegenomes.RAST.CDS.1988 | -
3OAR140: 3-oxoacyl-[acyl-carrier-protein] reductase (n-C14:0) | 3-Oxotetradecanoyl-[acyl-carrier protein] + H+ + NADPH <=> (R)-3-Hydroxytetradecanoyl-[acyl-carrier protein] + NADP+ | cytosol | 1.1.1.100, 2.3.1.-, 2.3.1.85 | Aliivibrio_salmonicida_A_A25_bc69__testmultiplegenomes.RAST.CDS.2015 | -
3HAD140: 3-hydroxyacyl-[acyl-carrier-protein] dehydratase (n-C14:0) | (R)-3-Hydroxytetradecanoyl-[acyl-carrier protein] => H2O + trans-Tetradec-2-enoyl-[acyl-carrier protein] | cytosol | 2.3.1.-, 2.3.1.85, 2.3.1.86 | Aliivibrio_salmonicida_A_A25_bc69__testmultiplegenomes.RAST.CDS.1455 | -
EAR140x: enoyl-[acyl-carrier-protein] reductase (NADH) (n-C14:0) | H+ + NADH + trans-Tetradec-2-enoyl-[acyl-carrier protein] => Myristoyl-ACP (n-C14:0ACP) + NAD+ | cytosol | 2.3.1.- | Aliivibrio_salmonicida_A_A25_bc69__testmultiplegenomes.RAST.CDS.1932 | -
3OAS160: 3-oxoacyl-[acyl-carrier-protein] synthase (n-C16:0) | H+ + Malonyl-[acyl-carrier protein] + Myristoyl-ACP (n-C14:0ACP) => 3-Oxohexadecanoyl-[acyl-carrier protein] + acyl carrier protein + CO2 | cytosol | 2.3.1.86 | Aliivibrio_salmonicida_A_A25_bc69__testmultiplegenomes.RAST.CDS.878 or Aliivibrio_salmonicida_A_A25_bc69__testmultiplegenomes.RAST.CDS.1973 or (Aliivibrio_salmonicida_A_A25_bc69__testmultiplegenomes.RAST.CDS.2013 or Aliivibrio_salmonicida_A_A25_bc69__testmultiplegenomes.RAST.CDS.860) or Aliivibrio_salmonicida_A_A25_bc69__testmultiplegenomes.RAST.CDS.1976 or Aliivibrio_salmonicida_A_A25_bc69__testmultiplegenomes.RAST.CDS.1988 | -
3OAR160: 3-oxoacyl-[acyl-carrier-protein] reductase (n-C16:0) | 3-Oxohexadecanoyl-[acyl-carrier protein] + H+ + NADPH <=> R-3-hydroxypalmitoyl-[acyl-carrier protein] + NADP+ | cytosol | 1.1.1.100, 2.3.1.-, 2.3.1.85 | Aliivibrio_salmonicida_A_A25_bc69__testmultiplegenomes.RAST.CDS.1974 or Aliivibrio_salmonicida_A_A25_bc69__testmultiplegenomes.RAST.CDS.2015 | -
3HAD160: 3-hydroxyacyl-[acyl-carrier-protein] dehydratase (n-C16:0) | R-3-hydroxypalmitoyl-[acyl-carrier protein] => H2O + trans-Hexadec-2-enoyl-[acyl-carrier protein] | cytosol | 2.3.1.-, 2.3.1.85, 2.3.1.86 | Aliivibrio_salmonicida_A_A25_bc69__testmultiplegenomes.RAST.CDS.2251 or Aliivibrio_salmonicida_A_A25_bc69__testmultiplegenomes.RAST.CDS.1455 | -
EAR160x: enoyl-[acyl-carrier-protein] reductase (NADH) (n-C16:0) | H+ + NADH + trans-Hexadec-2-enoyl-[acyl-carrier protein] => NAD+ + Palmitoyl-ACP (n-C16:0ACP) | cytosol | 1.3.1.9 | Aliivibrio_salmonicida_A_A25_bc69__testmultiplegenomes.RAST.CDS.1932 | -
3OAS180: 3-oxoacyl-[acyl-carrier-protein] synthase (n-C18:0) | H+ + Malonyl-[acyl-carrier protein] + Palmitoyl-ACP (n-C16:0ACP) => 3-Oxooctadecanoyl-[acyl-carrier protein] + acyl carrier protein + CO2 | cytosol | 2.3.1.41 | Aliivibrio_salmonicida_A_A25_bc69__testmultiplegenomes.RAST.CDS.878 or (Aliivibrio_salmonicida_A_A25_bc69__testmultiplegenomes.RAST.CDS.2013 or Aliivibrio_salmonicida_A_A25_bc69__testmultiplegenomes.RAST.CDS.860) or Aliivibrio_salmonicida_A_A25_bc69__testmultiplegenomes.RAST.CDS.1976 or Aliivibrio_salmonicida_A_A25_bc69__testmultiplegenomes.RAST.CDS.1988 | -
3OAR180: 3-oxoacyl-[acyl-carrier-protein] reductase (n-C18:0) | 3-Oxooctadecanoyl-[acyl-carrier protein] + H+ + NADPH <=> (R)-3-Hydroxyoctadecanoyl-[acyl-carrier protein] + NADP+ | cytosol | 1.1.1.100 | Aliivibrio_salmonicida_A_A25_bc69__testmultiplegenomes.RAST.CDS.2015 | -
3HAD180: 3-hydroxyacyl-[acyl-carrier-protein] dehydratase (n-C18:0) | (R)-3-Hydroxyoctadecanoyl-[acyl-carrier protein] => H2O + trans-octadec-2-enoyl-[acyl-carrier protein] | cytosol | 2.3.1.-, 4.2.1.-, 4.2.1.61 | Aliivibrio_salmonicida_A_A25_bc69__testmultiplegenomes.RAST.CDS.2251 | -
AACPS8: acyl-[acyl-carrier-protein] synthetase  (n-C10:0) | acyl carrier protein + ATP + Decanoate (n-C10:0) => AMP + Decanoyl-ACP (n-C10:0ACP) + Diphosphate | cytosol | 6.2.1.20 | Aliivibrio_salmonicida_A_A25_bc69__testmultiplegenomes.RAST.CDS.2014 or Aliivibrio_salmonicida_A_A25_bc69__testmultiplegenomes.RAST.CDS.1986 | -
3OAS120: 3-oxoacyl-[acyl-carrier-protein] synthase (n-C12:0) | Decanoyl-ACP (n-C10:0ACP) + H+ + Malonyl-[acyl-carrier protein] => 3-Oxododecanoyl-[acyl-carrier protein] + acyl carrier protein + CO2 | cytosol | 2.3.1.86 | Aliivibrio_salmonicida_A_A25_bc69__testmultiplegenomes.RAST.CDS.878 or (Aliivibrio_salmonicida_A_A25_bc69__testmultiplegenomes.RAST.CDS.860 or Aliivibrio_salmonicida_A_A25_bc69__testmultiplegenomes.RAST.CDS.2013) or Aliivibrio_salmonicida_A_A25_bc69__testmultiplegenomes.RAST.CDS.1976 or Aliivibrio_salmonicida_A_A25_bc69__testmultiplegenomes.RAST.CDS.1988 | -
3OAR120: 3-oxoacyl-[acyl-carrier-protein] reductase (n-C12:0) | 3-Oxododecanoyl-[acyl-carrier protein] + H+ + NADPH <=> (R)-3-Hydroxydodecanoyl-[acyl-carrier protein] + NADP+ | cytosol | 1.1.1.100, 2.3.1.-, 2.3.1.85 | Aliivibrio_salmonicida_A_A25_bc69__testmultiplegenomes.RAST.CDS.2015 | -
3HAD120: 3-hydroxyacyl-[acyl-carrier-protein] dehydratase (n-C12:0) | (R)-3-Hydroxydodecanoyl-[acyl-carrier protein] => H2O + trans-Dodec-2-enoyl-[acyl-carrier protein] | cytosol | 2.3.1.-, 2.3.1.85, 2.3.1.86 | Aliivibrio_salmonicida_A_A25_bc69__testmultiplegenomes.RAST.CDS.2251 or Aliivibrio_salmonicida_A_A25_bc69__testmultiplegenomes.RAST.CDS.1455 | -
EAR120x: enoyl-[acyl-carrier-protein] reductase (NADH) (n-C12:0) | H+ + NADH + trans-Dodec-2-enoyl-[acyl-carrier protein] => Dodecanoyl-ACP (n-C12:0ACP) + NAD+ | cytosol | 2.3.1.- | Aliivibrio_salmonicida_A_A25_bc69__testmultiplegenomes.RAST.CDS.1932 | -
3OAR40: 3-oxoacyl-[acyl-carrier-protein] reductase (n-C4:0) | Acetoacetyl-ACP + H+ + NADPH <=> (3R)-3-Hydroxyacyl-[acyl-carrier protein] + NADP+ | cytosol | 1.1.1.100 | Aliivibrio_salmonicida_A_A25_bc69__testmultiplegenomes.RAST.CDS.1974 or Aliivibrio_salmonicida_A_A25_bc69__testmultiplegenomes.RAST.CDS.2015 | -
3HAD40: 3-hydroxyacyl-[acyl-carrier-protein] dehydratase (n-C4:0) | (3R)-3-Hydroxyacyl-[acyl-carrier protein] => But-2-enoyl-[acyl-carrier protein] + H2O | cytosol | 4.2.1.58 | Aliivibrio_salmonicida_A_A25_bc69__testmultiplegenomes.RAST.CDS.1455 | -
EAR40x: enoyl-[acyl-carrier-protein] reductase (NADH) (n-C4:0) | But-2-enoyl-[acyl-carrier protein] + H+ + NADH => Butyryl-ACP (n-C4:0ACP) + NAD+ | cytosol | 2.3.1.- | Aliivibrio_salmonicida_A_A25_bc69__testmultiplegenomes.RAST.CDS.1932 | -
3OAS60: 3-oxoacyl-[acyl-carrier-protein] synthase (n-C6:0) | Butyryl-ACP (n-C4:0ACP) + H+ + Malonyl-[acyl-carrier protein] => 3-Oxohexanoyl-[acyl-carrier protein] + acyl carrier protein + CO2 | cytosol | 2.3.1.86 | Aliivibrio_salmonicida_A_A25_bc69__testmultiplegenomes.RAST.CDS.878 or Aliivibrio_salmonicida_A_A25_bc69__testmultiplegenomes.RAST.CDS.1973 or (Aliivibrio_salmonicida_A_A25_bc69__testmultiplegenomes.RAST.CDS.2013 or Aliivibrio_salmonicida_A_A25_bc69__testmultiplegenomes.RAST.CDS.860) or Aliivibrio_salmonicida_A_A25_bc69__testmultiplegenomes.RAST.CDS.1976 or Aliivibrio_salmonicida_A_A25_bc69__testmultiplegenomes.RAST.CDS.1988 | -
3OAR60: 3-oxoacyl-[acyl-carrier-protein] reductase (n-C6:0) | 3-Oxohexanoyl-[acyl-carrier protein] + H+ + NADPH <=> (R)-3-Hydroxyhexanoyl-[acyl-carrier protein] + NADP+ | cytosol | 1.1.1.100, 2.3.1.-, 2.3.1.85 | Aliivibrio_salmonicida_A_A25_bc69__testmultiplegenomes.RAST.CDS.1974 or Aliivibrio_salmonicida_A_A25_bc69__testmultiplegenomes.RAST.CDS.2015 | -
3HAD60: 3-hydroxyacyl-[acyl-carrier-protein] dehydratase (n-C6:0) | (R)-3-Hydroxyhexanoyl-[acyl-carrier protein] => H2O + trans-Hex-2-enoyl-[acyl-carrier protein] | cytosol | 2.3.1.-, 2.3.1.85, 2.3.1.86 | Aliivibrio_salmonicida_A_A25_bc69__testmultiplegenomes.RAST.CDS.2251 or Aliivibrio_salmonicida_A_A25_bc69__testmultiplegenomes.RAST.CDS.1455 | -
EAR60x: enoyl-[acyl-carrier-protein] reductase (NADH) (n-C6:0) | H+ + NADH + trans-Hex-2-enoyl-[acyl-carrier protein] => Hexanoyl-ACP (n-C6:0ACP) + NAD+ | cytosol | 2.3.1.- | Aliivibrio_salmonicida_A_A25_bc69__testmultiplegenomes.RAST.CDS.1932 | -
3OAS80: 3-oxoacyl-[acyl-carrier-protein] synthase (n-C8:0) | H+ + Hexanoyl-ACP (n-C6:0ACP) + Malonyl-[acyl-carrier protein] => 3-Oxooctanoyl-[acyl-carrier protein] + acyl carrier protein + CO2 | cytosol | 2.3.1.86 | Aliivibrio_salmonicida_A_A25_bc69__testmultiplegenomes.RAST.CDS.878 or Aliivibrio_salmonicida_A_A25_bc69__testmultiplegenomes.RAST.CDS.1973 or (Aliivibrio_salmonicida_A_A25_bc69__testmultiplegenomes.RAST.CDS.2013 or Aliivibrio_salmonicida_A_A25_bc69__testmultiplegenomes.RAST.CDS.860) or Aliivibrio_salmonicida_A_A25_bc69__testmultiplegenomes.RAST.CDS.1976 or Aliivibrio_salmonicida_A_A25_bc69__testmultiplegenomes.RAST.CDS.1988 | -
3OAR80: 3-oxoacyl-[acyl-carrier-protein] reductase (n-C8:0) | 3-Oxooctanoyl-[acyl-carrier protein] + H+ + NADPH <=> (R)-3-Hydroxyoctanoyl-[acyl-carrier protein] + NADP+ | cytosol | 1.1.1.100, 2.3.1.-, 2.3.1.85 | Aliivibrio_salmonicida_A_A25_bc69__testmultiplegenomes.RAST.CDS.1974 or Aliivibrio_salmonicida_A_A25_bc69__testmultiplegenomes.RAST.CDS.2015 | -
3HAD80: 3-hydroxyacyl-[acyl-carrier-protein] dehydratase (n-C8:0) | (R)-3-Hydroxyoctanoyl-[acyl-carrier protein] => H2O + trans-Oct-2-enoyl-[acyl-carrier protein] | cytosol | 2.3.1.-, 2.3.1.85, 2.3.1.86 | Aliivibrio_salmonicida_A_A25_bc69__testmultiplegenomes.RAST.CDS.2251 or Aliivibrio_salmonicida_A_A25_bc69__testmultiplegenomes.RAST.CDS.1455 | -
EAR80x: enoyl-[acyl-carrier-protein] reductase (NADH) (n-C8:0) | H+ + NADH + trans-Oct-2-enoyl-[acyl-carrier protein] => NAD+ + Octanoyl-ACP (n-C8:0ACP) | cytosol | 2.3.1.- | Aliivibrio_salmonicida_A_A25_bc69__testmultiplegenomes.RAST.CDS.1932 | -
3OAS100: 3-oxoacyl-[acyl-carrier-protein] synthase (n-C10:0) | H+ + Malonyl-[acyl-carrier protein] + Octanoyl-ACP (n-C8:0ACP) => 3-Oxodecanoyl-[acyl-carrier protein] + acyl carrier protein + CO2 | cytosol | 2.3.1.86 | Aliivibrio_salmonicida_A_A25_bc69__testmultiplegenomes.RAST.CDS.878 or (Aliivibrio_salmonicida_A_A25_bc69__testmultiplegenomes.RAST.CDS.2013 or Aliivibrio_salmonicida_A_A25_bc69__testmultiplegenomes.RAST.CDS.860) or Aliivibrio_salmonicida_A_A25_bc69__testmultiplegenomes.RAST.CDS.1976 or Aliivibrio_salmonicida_A_A25_bc69__testmultiplegenomes.RAST.CDS.1988 | -
3OAR100: 3-oxoacyl-[acyl-carrier-protein] reductase (n-C10:0) | 3-Oxodecanoyl-[acyl-carrier protein] + H+ + NADPH <=> (R)-3-Hydroxydecanoyl-[acyl-carrier protein] + NADP+ | cytosol | 1.1.1.100, 2.3.1.-, 2.3.1.85 | Aliivibrio_salmonicida_A_A25_bc69__testmultiplegenomes.RAST.CDS.1974 or Aliivibrio_salmonicida_A_A25_bc69__testmultiplegenomes.RAST.CDS.2015 | -
3HAD100: 3-hydroxyacyl-[acyl-carrier-protein] dehydratase (n-C10:0) | (R)-3-Hydroxydecanoyl-[acyl-carrier protein] => H2O + trans-Dec-2-enoyl-[acyl-carrier protein] | cytosol | 2.3.1.-, 2.3.1.85, 2.3.1.86 | Aliivibrio_salmonicida_A_A25_bc69__testmultiplegenomes.RAST.CDS.1455 | -
EAR100x: enoyl-[acyl-carrier-protein] reductase (NADH) (n-C10:0) | H+ + NADH + trans-Dec-2-enoyl-[acyl-carrier protein] => Decanoyl-ACP (n-C10:0ACP) + NAD+ | cytosol | 2.3.1.- | Aliivibrio_salmonicida_A_A25_bc69__testmultiplegenomes.RAST.CDS.1932 | -